One subsystem of EMBL GEMs Campylobacter ureolyticus RIGS 9880, a genome-scale metabolic model of Campylobacter ureolyticus RIGS 9880: 3 reactions and 4 genes.
The model file names no subsystems; reactions are grouped by the subsystem or pathway that their identifiers have in BiGG, VMH, KEGG or MetaCyc, so a group may be only a fragment of its pathway.

reaction | equation | compartment | EC | gene rule | PMID
C180SN | Acetoacetyl-ACP + 23 H+ + 7 Malonyl-[acyl-carrier protein] + 16 NADPH => 7 Acyl carrier protein + 7 CO2 + 8 H2O + 16 NADP+ + Octadecanoyl-ACP (n-C18:0ACP) | cytosol | - | WP_050333358.1 and WP_050333445.1 and WP_050333447.1 and WP_050335596.1 | -
Fatty acid biosynthesis (n-C20:0) | 3 H+ + Malonyl-[acyl-carrier protein] + 2 NADPH + Octadecanoyl-ACP (n-C18:0ACP) => Acyl carrier protein + CO2 + H2O + 2 NADP+ + Eicosanoyl-ACP (n-C20:0) | cytosol | - | - | -
KAS HP2 | 2 H+ + Malonyl-[acyl-carrier protein] + NADPH + Palmitoyl-ACP (n-C16:0ACP) => (R)-3-Hydroxyoctadecanoyl-[acyl-carrier protein] + Acyl carrier protein + CO2 + NADP+ | cytosol | - | WP_050333358.1 and WP_050333445.1 and WP_050333447.1 and WP_050335596.1 | -

Subsystem: Fatty acid synthesis